Lysosome - Bifidobacterium longum subsp. longum JDM301
KEGG pathway bll04142
Organism: Bifidobacterium longum subsp. longum JDM301 (Prokaryotes > Bacteria > Actinomycetota > Bifidobacterium)
Projected from a reference pathway through KEGG orthologs, so not all of it need apply to this organism.
Class: Cellular Processes > Transport and catabolism

Lysosomes are membrane-delimited organelles in animal cells serving as the cell's main digestive compartment to which all sorts of macromolecules are delivered for degradation. They contain more than 40 hydrolases in an acidic environment (pH of about 5). After synthesis in the ER, lysosomal enzymes are decorated with mannose-6-phosphate residues, which are recognized by mannose-6-phosphate receptors in the trans-Golgi network. They are packaged into clathrin-coated vesicles and are transported to late endosomes. Substances for digestion are acquired by the lysosomes via a series of processes including endocytosis, phagocytosis, and autophagy.

## Genes
  BLJ_0326: alpha-1,3/4-fucosidase, putative [K01206; EC 3.2.1.51]
